phaeogem Ectocarpus sp3 FEMALE: L-methionine salvage from L-homocysteine
Organism: Ectocarpus
3 reactions and 9 genes.

reaction | equation | compartment | EC | gene rule | PMID
Trimethylaminoacetate:L-homosysteine S-methyltransferase | L-homocysteine + glycine betaine → L-methionine + N,N-dimethylglycine | cytosol | - | Ecto_sp3_F_contig30413_8943_1 | -
5-Methyltetrahydrofolate:L-homocysteine S-methyltransferase | a 5-methyltetrahydrofolate + L-homocysteine → L-methionine + a tetrahydrofolate | cytosol | - | (Ecto_sp3_F_contig11317_1139_1 and Ecto_sp3_F_contig23185_7025_1) or (Ecto_sp3_F_contig23185_7025_1) or (Ecto_sp3_F_contig11317_1139_1) or (Ecto_sp3_F_contig931_17440_1) | -
Homocysteine Methyltransferase | S-methyl-L-methionine + L-homocysteine → H+ + 2 L-methionine | cytosol | - | (Ecto_sp3_F_contig19319_5652_1) or (Ecto_sp3_F_contig16470_4352_1) or (Ecto_sp3_F_contig30413_8943_1) or (Ecto_sp3_F_contig5532_13289_1) or (Ecto_sp3_F_contig1047_478_1) or (Ecto_sp3_F_contig7111_15211_1) or (Ecto_sp3_F_contig19319_5652_1 and Ecto_sp3_F_contig1047_478_1) or (Ecto_sp3_F_contig19319_5652_1 and Ecto_sp3_F_contig16470_4352_1 and Ecto_sp3_F_contig1047_478_1) | -

Genes: Ecto_sp3_F_contig30413_8943_1, Ecto_sp3_F_contig11317_1139_1, Ecto_sp3_F_contig23185_7025_1, Ecto_sp3_F_contig931_17440_1, Ecto_sp3_F_contig19319_5652_1, Ecto_sp3_F_contig16470_4352_1, Ecto_sp3_F_contig5532_13289_1, Ecto_sp3_F_contig1047_478_1, Ecto_sp3_F_contig7111_15211_1